Biotin metabolism in Veillonella parvula
Subsystem of 29466.62 (emmamglass/Bacterial_Pathogens_GENRE_Database), a genome-scale metabolic model of Veillonella parvula. It holds 6 reactions and 6 genes.
The model file names no subsystems; reactions are grouped by the subsystem or pathway that their identifiers have in BiGG, VMH, KEGG or MetaCyc, so a group may be only a fragment of its pathway.
Identifiers like wci:WS105_0555 are KEGG genes, often of other species, which seem to stand in for this genome's matching genes.

- BIOT + ATP → Biotinyl-5-AMP + PPi in the cytosol. Biotin:CoA ligase (AMP-forming) (EC 6.2.1.11, 6.3.4.10, 6.3.4.11), encoded by wci:WS105_0555 or vpr:Vpar_0506.
- Apo-[carboxylase] + Biotinyl-5-AMP ⇌ Holo-[carboxylase] + AMP + 2 H+ in the cytosol. Biotinyl-5'-AMP:apo-[carboxylase] ligase (AMP-forming) (EC 6.3.4.10, 6.3.4.11, 6.3.4.15), encoded by wci:WS105_0555 or vpr:Vpar_0506.
- Pimelate + ATP + CoA → Pimeloyl-CoA + PPi + AMP + H+ in the cytosol. 6-Carboxyhyxanoate:CoA ligase (AMP-forming) (EC 6.2.1.14), encoded by vpr:Vpar_1006.
- L-Alanine + H+ + Pimeloyl-CoA ⇌ 8-Amino-7-oxononanoate + CoA + CO2 in the cytosol. 6-Carboxyhexanoyl-Coa:L-Alanine C-Carboxyhexanoyltransferase (Decarboxylating) (EC 2.3.1.47), encoded by vpr:Vpar_1005.
- S-Adenosyl-L-methionine + 8-Amino-7-oxononanoate ⇌ 7-8-Diaminononanoate + S-Adenosyl-4-methylthio-2-oxobutanoate in the cytosol. 7,8-diaminonanoate transaminase (EC 2.6.1.62), encoded by vpr:Vpar_0235.
- ATP + CO2 + 7-8-Diaminononanoate → Dethiobiotin + ADP + Phosphate + 3 H+ in the cytosol. 7,8-Diaminononanoate:carbon-dioxide cyclo-ligase (EC 6.3.3.3), encoded by vpr:Vpar_0234.

Genes: wci:WS105_0555, vpr:Vpar_0506, vpr:Vpar_1006, vpr:Vpar_1005, vpr:Vpar_0235, vpr:Vpar_0234